One subsystem of Path2Models BMID000000141848, a genome-scale metabolic model of Jannaschia sp. (strain CCS1): 27 reactions and 46 genes.
The model assigns no subsystems; reactions are grouped by the KEGG pathway of their KEGG reaction, so a group may be only a fragment of its pathway. Arrows are two-way because the pipeline did not curate directions.

1. (S)-3-Hydroxybutanoyl-CoA hydro-lyase, EC 4.2.1.-, 4.2.1.116, 4.2.1.17, 4.2.1.55
   H2O + crotonoyl-CoA(4-) ⇌ (S)-3-hydroxybutanoyl-CoA(4-)  (intracellular)
   Genes: Jann_1908 or Jann_2977 or Jann_4211 or MetaCyc_GI1R_411_MONOMER or MetaCyc_GI1R_665_MONOMER or MetaCyc_GI1R_672_MONOMER or MetaCyc_GI1R_1158_MONOMER or MetaCyc_GI1R_1337_MONOMER or MetaCyc_GI1R_1923_MONOMER or MetaCyc_GI1R_2451_MONOMER

2. (S)-3-Hydroxybutanoyl-CoA:NAD+ oxidoreductase, EC 1.1.1.157, 1.1.1.211, 1.1.1.35
   H(+) + NADH(2-) + acetoacetyl-CoA(4-) ⇌ (S)-3-hydroxybutanoyl-CoA(4-) + NAD(+)  (intracellular)
   Genes: Jann_0676 or Jann_2977 or Jann_0543

3. 2-oxoadipate dehydrogenase complex, EC 1.2.1.52, 1.2.4.2, 1.8.1.4, 2.3.1.61
   CoA + 2-oxoadipate(2-) + NAD(+) ⇌ NADH(2-) + CO(2) + glutaryl-CoA(5-)  (intracellular)
   Genes: Jann_0831

4. Glutaryl-CoA:(acceptor) 2,3-oxidoreductase (decarboxylating), EC 1.3.8.6, 1.3.99.7
   CO(2) + crotonoyl-CoA(4-) + a reduced electron-transfer flavoprotein ⇌ Electron-transferring flavoprotein + glutaryl-CoA(5-)  (intracellular)
   Genes: Jann_2813 or Jann_3069

5. 5-Hydroxykynurenamine decarboxy-lyase, EC 4.1.1.28
   H(+) + 5-hydroxy-L-kynurenine ⇌ CO(2) + 5-hydroxykynurenamine  (intracellular)
   Genes: Jann_3501

6. 5-Hydroxy-L-tryptophan decarboxy-lyase, EC 4.1.1.28
   H(+) + 5-hydroxy-L-tryptophan zwitterion ⇌ CO(2) + serotonin  (intracellular)
   Genes: Jann_3501

7. L-Tryptophan decarboxy-lyase, EC 4.1.1.28
   H(+) + L-tryptophan zwitterion ⇌ CO(2) + tryptaminium  (intracellular)
   Genes: Jann_3501

8. 2-Amino-3-carboxymuconate semialdehyde carboxy-lyase, EC 4.1.1.45
   2 H(+) + cis,cis-2-amino-3-(3-oxoprop-1-enyl)but-2-enedioate ⇌ CO(2) + 2-aminomuconic 6-semialdehyde  (intracellular)
   Genes: MetaCyc_GI1R_2293_MONOMER

9. 2-Aminomuconate semialdehyde:NAD+ 6-oxidoreductase, EC 1.2.1.32
   H2O + 2-aminomuconic 6-semialdehyde + NAD(+) ⇌ 2 H(+) + NADH(2-) + 2-Aminomuconate  (intracellular)
   Genes: MetaCyc_GI1R_3541_MONOMER

10. 2-aminomuconate aminohydrolase, EC 3.5.99.5
   H(+) + H2O + 2-Aminomuconate ⇌ H(+) + NH4(+) + (3E)-2-oxohex-3-enedioate  (intracellular)

11. Indole-3-acetamide amidohydrolase, EC 3.5.1.4
   H2O + indole-3-acetamide ⇌ NH4(+) + indole-3-acetate  (intracellular)
   Genes: Jann_1304 or Jann_2532 or MetaCyc_GI1R_431_MONOMER or MetaCyc_GI1R_1315_MONOMER or MetaCyc_GI1R_2559_MONOMER or MetaCyc_GI1R_4022_MONOMER

12. Indole-3-acetaldehyde:NAD+ oxidoreductase, EC 1.2.1.3
   H2O + indole-3-acetaldehyde + NAD(+) ⇌ 2 H(+) + NADH(2-) + indole-3-acetate  (intracellular)
   Genes: Jann_0776 or Jann_0786 or Jann_3747 or Jann_4025 or Jann_4156

13. 3-Indoleacetonitrile aminohydrolase, EC 3.5.5.1
   H(+) + indole-3-acetonitrile + 2 H2O ⇌ H(+) + NH4(+) + indole-3-acetate  (intracellular)
   Genes: Jann_3735 or MetaCyc_GI1R_1086_MONOMER or MetaCyc_GI1R_2904_MONOMER or MetaCyc_GI1R_3779_MONOMER

14. 5-Hydroxyindoleacetaldehyde:NAD+ oxidoreductase, EC 1.2.1.3
   2 H(+) + NADH(2-) + (5-hydroxyindol-3-yl)acetate ⇌ (5-hydroxyindol-3-yl)acetaldehyde + H2O + NAD(+)  (intracellular)
   Genes: Jann_0776 or Jann_0786 or Jann_3747 or Jann_4025 or Jann_4156

15. 5-hydroxyindoleacetaldehyde:oxygen oxidoreductase, EC 1.2.3.1
   H(+) + (5-hydroxyindol-3-yl)acetate + hydrogen peroxide ⇌ (5-hydroxyindol-3-yl)acetaldehyde + H2O + dioxygen  (intracellular)
   Genes: Jann_0776 or Jann_0786 or Jann_3747 or Jann_4025 or Jann_4156

16. 3-Hydroxyanthranilate:oxygen 3,4-oxidoreductase (decyclizing), EC 1.13.11.6
   H(+) + cis,cis-2-amino-3-(3-oxoprop-1-enyl)but-2-enedioate ⇌ 3-hydroxyanthranilate + dioxygen  (intracellular)
   Genes: Jann_1447 or MetaCyc_GI1R_1458_MONOMER

17. 3-Hydroxy-L-kynurenine hydrolase, EC 3.7.1.3
   H2O + 3-hydroxy-L-kynurenine zwitterion ⇌ H(+) + L-alanine zwitterion + 3-hydroxyanthranilate  (intracellular)
   Genes: Jann_2085 or MetaCyc_GI1R_2102_MONOMER

18. R02670, EC 1.11.1.21, 1.11.1.6
   2 H(+) + 2 hydrogen peroxide + 2 superoxide + Cinnavalininate ⇌ 2 3-hydroxyanthranilate + 4 dioxygen  (intracellular)
   Genes: Jann_1586

19. L-tryptophan:oxygen 2,3-oxidoreductase (decyclizing), EC 1.13.11.11, 1.13.11.52
   dioxygen + L-tryptophan zwitterion ⇌ N-formyl-L-kynurenine zwitterion  (intracellular)
   Genes: Jann_2084

20. Formylkynurenine hydrolase, EC 3.7.1.3
   H(+) + N-formylanthranilate + L-alanine zwitterion ⇌ N-formyl-L-kynurenine zwitterion + H2O  (intracellular)
   Genes: Jann_2085

21. L-Kynurenine,NADPH:oxygen oxidoreductase (3-hydroxylating), EC 1.14.13.9
   H2O + NADP(+) + 3-hydroxy-L-kynurenine zwitterion ⇌ H(+) + L-kynurenine zwitterion + dioxygen + NADPH  (intracellular)

22. L-Kynurenine hydrolase, EC 3.7.1.3
   H2O + L-kynurenine zwitterion ⇌ H(+) + anthranilate + L-alanine zwitterion  (intracellular)
   Genes: Jann_2085 or MetaCyc_GI1R_2102_MONOMER

23. L-tryptophan:oxygen 2-oxidoreductase (decarboxylating), EC 1.13.12.3
   dioxygen + L-tryptophan zwitterion ⇌ CO(2) + H2O + indole-3-acetamide  (intracellular)

24. Indole-3-acetamide hydro-lyase, EC 4.2.1.84
   indole-3-acetamide ⇌ indole-3-acetonitrile + H2O  (intracellular)
   Genes: MetaCyc_GI1R_3779_MONOMER

25. Acetyl-CoA:acetyl-CoA C-acetyltransferase, EC 2.3.1.16, 2.3.1.9
   CoA + acetoacetyl-CoA(4-) ⇌ 2 acetyl-CoA(4-)  (intracellular)
   Genes: Jann_0262 or Jann_0493 or Jann_0650 or Jann_2975 or Jann_4050

26. L-Tryptophan:2-oxoglutarate aminotransferase, EC 2.6.1.27
   2-oxoglutarate + L-tryptophan zwitterion ⇌ 3-(indol-3-yl)pyruvate + L-glutamate  (intracellular)
   Genes: MetaCyc_GI1R_28_MONOMER or MetaCyc_GI1R_4179_MONOMER

27. R04293
   H2O + quinolinate(2-) ⇌ cis,cis-2-amino-3-(3-oxoprop-1-enyl)but-2-enedioate  (intracellular)

Subsystem: Tryptophan metabolism